Thiamine metabolism in Ehrlichia canis str. Jake
Subsystem of KBase model GCF_000012565.1, a genome-scale metabolic model of Ehrlichia canis str. Jake. It holds 6 reactions and 4 genes.
The model file names no subsystems; reactions are grouped by the subsystem or pathway that their identifiers have in BiGG, VMH, KEGG or MetaCyc, so a group may be only a fragment of its pathway.

1. ATP:4-amino-5-hydroxymethyl-2-methylpyrimidine 5-phosphotransferase, EC 2.7.1.49
   ATP + Toxopyrimidine ⇌ ADP + H+ + 4-Amino-5-phosphomethyl-2-methylpyrimidine  (cytosol)
   Genes: ECAJ_RS01015

2. ATP:4-amino-2-methyl-5-phosphomethylpyrimidine phosphotransferase, EC 2.7.4.7
   ATP + H+ + 4-Amino-5-phosphomethyl-2-methylpyrimidine ⇌ ADP + 4-Amino-2-methyl-5-diphosphomethylpyrimidine  (cytosol)
   Genes: ECAJ_RS01015

3. 2-methyl-4-amino-5-hydroxymethylpyrimidine-diphosphate:4-methyl-5-(2-phosphoethyl)-thiazole 2-methyl-4-aminopyridine-5-methenyltransferase, EC 2.5.1.3
   4-Methyl-5--2-phosphoethyl-thiazole + 4-Amino-2-methyl-5-diphosphomethylpyrimidine ⇌ PPi + Thiamine phosphate  (cytosol)
   Genes: ECAJ_RS01110

4. ATP:thiamin-phosphate phosphotransferase, EC 2.7.4.16
   ATP + H+ + Thiamine phosphate ⇌ ADP + TPP  (cytosol)
   Genes: ECAJ_RS02620

5. glycine oxidase, EC 1.4.3.19
   Glycine → 3 H+ + Iminoglycine  (cytosol)
   Genes: ECAJ_RS02950

6. 1-Deoxy-D-xylulose-5-phosphate pyruvate-lyase (carboxylating), EC 2.2.1.7
   Pyruvate + H+ + Glyceraldehyde3-phosphate → CO2 + 1-deoxy-D-xylulose5-phosphate  (cytosol)

Genes: ECAJ_RS01110, ECAJ_RS01015, ECAJ_RS02950, ECAJ_RS02620